One subsystem of AGORA2 Escherichia coli P0298942 7, a genome-scale metabolic model of Escherichia coli P0298942 7, version 2.01: 10 reactions and 8 genes.

1. acetyl-CoA C-acyltransferase (butanoyl-CoA) (r), EC 2.3.1.16
   Acetyl-CoA + Butanoyl-CoA <=> 3-Oxohexanoyl-CoA + CoA  (cytosol)
   Genes: (ECP02989427_RS20625 or ECP02989427_RS12340 or ECP02989427_RS12040) or (ECP02989427_RS12040 or ECP02989427_RS20625 or ECP02989427_RS15135 or ECP02989427_RS12340)
   MetaNetX MNXR343

2. acetyl-CoA C-acyltransferase (hexanoyl-CoA) (r), EC 2.3.1.16
   Acetyl-CoA + Hexanoyl-CoA (n-C6:0CoA) <=> 3-Oxooctanoyl-CoA + CoA  (cytosol)
   Genes: ECP02989427_RS20625 or ECP02989427_RS12340 or ECP02989427_RS12040
   MetaNetX MNXR344

3. acetyl-CoA C-acyltransferase (octanoyl-CoA) (r), EC 2.3.1.16
   Acetyl-CoA + Octanoyl-CoA (n-C8:0CoA) <=> 3-Oxodecanoyl-CoA + CoA  (cytosol)
   Genes: ECP02989427_RS12040 or ECP02989427_RS20625 or ECP02989427_RS12340
   MetaNetX MNXR345

4. acetyl-CoA C-acyltransferase (decanoyl-CoA) (r), EC 2.3.1.16
   Acetyl-CoA + Decanoyl-CoA (n-C10:0CoA) <=> 3-Oxododecanoyl-CoA + CoA  (cytosol)
   Genes: ECP02989427_RS12040 or ECP02989427_RS12340 or ECP02989427_RS20625
   MetaNetX MNXR346

5. acetyl-CoA C-acyltransferase (dodecanoyl-CoA) (r), EC 2.3.1.16
   Acetyl-CoA + Dodecanoyl-CoA (n-C12:0CoA) <=> 3-Oxotetradecanoyl-CoA + CoA  (cytosol)
   Genes: ECP02989427_RS12040 or ECP02989427_RS12340 or ECP02989427_RS20625
   MetaNetX MNXR347

6. acetyl-CoA C-acyltransferase (tetradecanoyl-CoA) (r), EC 2.3.1.16
   Acetyl-CoA + Tetradecanoyl-CoA (n-C14:0CoA) <=> 3-oxopalmitoyl-CoA(4-) + CoA  (cytosol)
   Genes: ECP02989427_RS12040 or ECP02989427_RS20625 or ECP02989427_RS12340
   MetaNetX MNXR348

7. Acetyl Coenzyme A Acp Transacylase, EC 2.3.1.38
   acyl carrier protein + Acetyl-CoA <=> Acetyl-ACP + CoA  (cytosol)
   Genes: ECP02989427_RS05990 and ECP02989427_RS06010
   MetaNetX MNXR35617

8. Butyrobetainyl-CoA conversion to crotonobetainyl-CoA
   gamma-butyrobetainyl-CoA + NAD+ <=> crotonobetainyl-CoA + H+ + NADH  (cytosol)

9. crotonobetainyl-CoA: carnitine CoA transferase, EC 2.8.3.21
   L-Carnitine + crotonobetainyl-CoA <=> L-Carnitinyl-CoA + crotonobetaine  (cytosol)
   Genes: ECP02989427_RS00125
   MetaNetX MNXR94174

10. Malonyl Coenzyme A-Acp Transacylase, EC 2.3.1.85
   acyl carrier protein + Malonyl-CoA <=> CoA + Malonyl-[acyl-carrier protein]  (cytosol)
   Genes: ECP02989427_RS05995
   MetaNetX MNXR35619

Subsystem: Fatty acid oxidation